D-Glutamine and D-glutamate metabolism in Salmonella enterica subsp. enterica serovar Paratyphi B
Subsystem of Path2Models BMID000000140408, a genome-scale metabolic model of Salmonella enterica subsp. enterica serovar Paratyphi B. It holds 7 reactions and 12 genes.
The model assigns no subsystems; reactions are grouped by the KEGG pathway of their KEGG reaction, so a group may be only a fragment of its pathway. Arrows are two-way because the pipeline did not curate directions.

reaction | equation | compartment | EC | gene rule | PMID
L-Glutamine amidohydrolase | L-glutamine + H2O <-> L-glutamate + NH4(+) | intracellular | 3.5.1.2 | spq:SPAB_01779 or spq:SPAB_04970 or GCXI-1955 | 9847135
L-glutamate:NAD+ oxidoreductase (deaminating) | L-glutamate + adenosine 5'-{3-[1-(3-carbamoylpyridinio)-1,4-anhydro-D-ribitol-5-yl] diphosphate} + H2O <-> 2-oxopentanedioic acid + NH4(+) + adenosine 5'-{3-[1-(3-carbamoyl-1,4-dihydropyridin-1-yl)-1,4-anhydro-D-ribitol-5-yl] diphosphate} + H(+) | intracellular | 1.4.1.3 | spq:SPAB_01425 or spq:SPAB_02044 or spq:SPAB_02515 or spq:SPAB_04152 or spq:SPAB_04154 | 9847135
L-Glutamate:NADP+ oxidoreductase (deaminating) | L-glutamate + 2'-O-phosphonatoadenosine 5'-{3-[1-(3-carbamoylpyridinio)-1,4-anhydro-D-ribitol-5-yl] diphosphate} + H2O <-> 2-oxopentanedioic acid + NH4(+) + 2'-O-phosphonatoadenosine 5'-{3-[1-(3-carbamoyl-1,4-dihydropyridin-1-yl)-1,4-anhydro-D-ribitol-5-yl] diphosphate} + H(+) | intracellular | 1.4.1.3 | spq:SPAB_01425 or spq:SPAB_02044 or spq:SPAB_02515 or spq:SPAB_04152 or spq:SPAB_04154 | 9847135
D-Glutamine amidohydrolase | D-glutamine + H2O <-> D-glutamate + NH4(+) | intracellular | 3.5.1.2 | spq:SPAB_01779 | 9847135
UDP-N-acetylmuramoyl-L-alanine:D-glutamate ligase(ADP-forming) | ATP(3-) + UDP-N-acetylmuramoyl-L-alanine + D-glutamate <-> adenosine 5'-(trihydrogen diphosphate) + phosphate + UDP-N-acetylmuramoyl-L-alanyl-D-glutamate + protium(1+) | intracellular | 6.3.2.9 | spq:SPAB_00160 | 9847135
UDP-N-acetylmuramate:L-alanine ligase (ADP-forming) | ATP(3-) + uridine 5'-(3-{2-acetylamino-3-O-[(R)-1-carboxylatoethyl]-2-deoxy-D-glucopyranosyl} diphosphate) + L-alanine <-> adenosine 5'-(trihydrogen diphosphate) + phosphate + UDP-N-acetylmuramoyl-L-alanine + protium(1+) | intracellular | 6.3.2.8 | spq:SPAB_00163 | 9847135
glutamate racemase | L-glutamate <-> D-glutamate | intracellular | 5.1.1.3 | spq:SPAB_05116 or GCXI-5283 | 9847135